Reactions with no subsystem in an organism or community that the file does not name
Subsystem of testModel (qurit/PyCNO), a genome-scale metabolic model of an organism or community that the file does not name. It holds 125 reactions.

1. decay (mw21080b64_f675_4732_98d6_d801e482105f)
   Hot -> Cold  (tumor2Vas)

2. coldAlbBind (mw044eb382_2fe3_4c76_b084_16fae90c7079)
   Cold + Albumin <-> AlbCold  (tumor2Vas)

3. hotAlbBind (mw1f11d78b_0ed9_47f0_9e03_4b0cfae93381)
   Hot + Albumin <-> AlbHot  (tumor2Vas)

4. albDecay (mwfeb6d36a_4fb5_45c2_a7db_f073a929a1a7)
   AlbHot -> AlbCold  (tumor2Vas)

5. decay_1 (mwba337662_2af7_4fd7_9e5b_ac9d6d7f6700)
   Hot -> Cold  (tumor2Int)

6. coldAlbBind_1 (mwf0e2d53f_b73c_431d_a0f6_833ad4be2c35)
   Cold + Albumin <-> AlbCold  (tumor2Int)

7. hotAlbBind_1 (mw3d4b5516_5c16_4358_bd48_8ada8f9ae80b)
   Hot + Albumin <-> AlbHot  (tumor2Int)

8. albDecay_1 (mw8ca5daae_f9d0_4054_a35a_06a44ba08ef8)
   AlbHot -> AlbCold  (tumor2Int)

9. decay_2 (mw983b4c2b_a146_47c5_a404_0d0bcd500d1d)
   Hot -> Cold  (tumor2Bound)

10. decay_3 (mwb27258a0_8ef2_438f_8154_8eb922f0b3a8)
   Hot -> Cold  (tumor2Intern)

11. decay_4 (mw4c357be2_bfd5_4c14_992f_55e88e8cb74f)
   Hot -> Cold  (art)

12. coldAlbBind_4 (mwf4b23ea0_4af9_43b9_9bd3_db7fd08602f9)
   Cold + Albumin <-> AlbCold  (art)

13. hotAlbBind_4 (mwbc5963c8_0994_4417_8aeb_7b789dbd91ea)
   Hot + Albumin <-> AlbHot  (art)

14. albDecay_4 (mwadbf0976_7180_4390_9e65_9804215195b8)
   AlbHot -> AlbCold  (art)

15. decay_5 (mwff6eb9bf_d8c8_43df_95f9_d9012e1ba517)
   Hot -> Cold  (vein)

16. coldAlbBind_5 (mw7fc5f1a0_6910_469a_945b_3f5c01cedeaf)
   Cold + Albumin <-> AlbCold  (vein)

17. hotAlbBind_5 (mw8132ffc1_a343_461e_baa9_24c8a0721f54)
   Hot + Albumin <-> AlbHot  (vein)

18. albDecay_5 (mw52206406_28fc_4c32_80b6_f5bdf6582574)
   AlbHot -> AlbCold  (vein)

19. decay_6 (mwed404478_252a_47fc_9012_60770c7300d6)
   Hot -> Cold  (tumor1Vas)

20. coldAlbBind_6 (mw4167fd38_508b_4080_84a2_57b3298eee18)
   Cold + Albumin <-> AlbCold  (tumor1Vas)

21. hotAlbBind_6 (mwb368543a_a144_4a6f_a2ae_e60444be70ec)
   Hot + Albumin <-> AlbHot  (tumor1Vas)

22. albDecay_6 (mw7b9befbd_c1c7_4f8c_bdda_7d1147d33b60)
   AlbHot -> AlbCold  (tumor1Vas)

23. decay_7 (mwec66a85f_a012_4b9c_92b7_134ef92975ff)
   Hot -> Cold  (tumor1Int)

24. coldAlbBind_7 (mwda19364a_92b3_482f_b31a_7f27d044e402)
   Cold + Albumin <-> AlbCold  (tumor1Int)

25. hotAlbBind_7 (mw966bc9d6_8f8d_4a4f_a791_e213c6611b56)
   Hot + Albumin -> AlbHot  (tumor1Int)

26. albDecay_7 (mw2b90686d_df51_49ec_b989_543e87c792c4)
   AlbHot -> AlbCold  (tumor1Int)

27. decay_8 (mw2dd39815_b172_4c56_b192_83e003aa768d)
   Hot -> Cold  (tumor1Bound)

28. decay_9 (mwa3e5b77b_85d3_44c5_acff_b2136578fa7b)
   Hot -> Cold  (tumor1Intern)

29. decay_12 (mwd8c5af65_e3e6_4ee8_8466_ce1f11479186)
   Hot -> Cold  (kidneyVas)

30. coldAlbBind_12 (mw04cfa63f_51d4_49b0_9373_e070e727619a)
   Cold + Albumin <-> AlbCold  (kidneyVas)

31. hotAlbBind_12 (mwdc4f91a2_08c3_49c4_8f4b_df0c88fa5283)
   Hot + Albumin <-> AlbHot  (kidneyVas)

32. albDecay_12 (mw22e7c557_aeba_443f_b763_16e1cddcd058)
   AlbHot -> AlbCold  (kidneyVas)

33. decay_13 (mwab6330a8_43a5_4bc9_9260_4e32175aeed4)
   Hot -> Cold  (kidneyInt)

34. decay_14 (mwadd5b6d6_05b5_4439_86c9_2c581cb4c186)
   Hot -> Cold  (kidneyBound)

35. decay_15 (mw87109b28_9b5a_4f44_9ec5_3bb2d65ff07d)
   Hot -> Cold  (kidneyIntern)

36. decay_16 (mwe037196e_d662_406f_847e_06ae03755497)
   Hot -> Cold  (heartVas)

37. coldAlbBind_13 (mw68d4595b_2fb0_4af8_b2a9_b549ea10524c)
   Cold + Albumin <-> AlbCold  (heartVas)

38. hotAlbBind_13 (mw10ec9128_8f89_49c2_b076_540cdbd2b319)
   Hot + Albumin <-> AlbHot  (heartVas)

39. albDecay_13 (mw1cc10001_4c8b_44af_8d8c_b106ba918ca5)
   AlbHot -> AlbCold  (heartVas)

40. decay_17 (mw11cdac99_0807_4c50_8f9f_77f6034aa4ec)
   Hot -> Cold  (heartInt)

41. decay_18 (mwa4cc3bd3_d843_474b_a74b_215f97156b78)
   Hot -> Cold  (SGVas)

42. coldAlbBind_14 (mwc252d1b5_6110_4a7f_9faa_0e8770a437da)
   Cold + Albumin <-> AlbCold  (SGVas)

43. hotAlbBind_14 (mw90a7bfa4_2cb2_498b_9d77_f25f30c867c6)
   Hot + Albumin <-> AlbHot  (SGVas)

44. albDecay_14 (mwaa6e68c5_cccd_4128_a31d_2a71ba57502b)
   AlbHot -> AlbCold  (SGVas)

45. decay_19 (mw67bfd453_e9f3_45eb_9b03_7002f81258af)
   Hot -> Cold  (SGInt)

46. decay_20 (mw3918c36c_a5b0_4b8a_8f0e_509aa50ca9fb)
   Hot -> Cold  (SGBound)

47. decay_21 (mw8eb8d8ae_f165_41f5_9424_4ded7cbad85a)
   Hot -> Cold  (SGIntern)

48. decay_22 (mw65b73a8c_c699_4e98_a11e_b0942ba791d2)
   Hot -> Cold  (boneVas)

49. coldAlbBind_15 (mw1b672db9_74c7_47b6_8c8b_5cebd98c346a)
   Cold + Albumin <-> AlbCold  (boneVas)

50. hotAlbBind_15 (mw147fb557_07c3_4e0f_a011_c7a9013453a1)
   Hot + Albumin <-> AlbHot  (boneVas)

51. albDecay_15 (mwd7084e80_92c2_47ad_879e_8e95a710941c)
   AlbHot -> AlbCold  (boneVas)

52. decay_23 (mwfc1640f7_7cd8_40d5_9cbe_b6bd7771a368)
   Hot -> Cold  (boneInt)

53. decay_24 (mw7271d4b8_2670_402f_97ca_4b6a7b35338c)
   Hot -> Cold  (tumorRestVas)

54. coldAlbBind_16 (mw11b6281f_ab0b_4e88_8b98_0489f6b8adf5)
   Cold + Albumin <-> AlbCold  (tumorRestVas)

55. hotAlbBind_16 (mwe797dfc3_c1a0_4614_8ef0_197bb68c456e)
   Hot + Albumin <-> AlbHot  (tumorRestVas)

56. albDecay_16 (mw608901bb_c80e_4e10_9f5c_ecb30ed9dc2c)
   AlbHot -> AlbCold  (tumorRestVas)

57. decay_25 (mw2c7280a8_a06b_4d3d_8dab_c42aa4a38a47)
   Hot -> Cold  (tumorRestInt)

58. coldAlbBind_17 (mwaeab4598_6603_468a_b56a_156e77f37687)
   Cold + Albumin <-> AlbCold  (tumorRestInt)

59. hotAlbBind_17 (mw64ce885a_b7e9_4333_879d_88ecd91ae182)
   Hot + Albumin -> AlbHot  (tumorRestInt)

60. albDecay_17 (mw96f353ae_1f90_49f1_9673_bf028d8e0649)
   AlbHot -> AlbCold  (tumorRestInt)

61. decay_26 (mwce8ad66d_cc64_442d_9505_a3120921a937)
   Hot -> Cold  (tumorRestBound)

62. decay_27 (mw5e55269d_e6a8_4dee_bc5d_0dde185272da)
   Hot -> Cold  (tumorRestIntern)

63. decay_28 (mw064fb8f5_092b_4949_9811_871a47845c09)
   Hot -> Cold  (spleenVas)

64. coldAlbBind_20 (mwc6017176_ef93_4bd5_8d24_a91257914682)
   Cold + Albumin <-> AlbCold  (spleenVas)

65. hotAlbBind_20 (mwe3dba26c_656a_45f0_8ec3_2ea119a2353f)
   Hot + Albumin <-> AlbHot  (spleenVas)

66. albDecay_20 (mw9aa607df_61aa_4beb_856f_e7f46c45d88b)
   AlbHot -> AlbCold  (spleenVas)

67. decay_29 (mw6a3acd96_0e20_4f58_bf77_d6412f36c3d4)
   Hot -> Cold  (spleenInt)

68. decay_30 (mwafc4e4b1_01e8_469d_876a_d540254ed057)
   Hot -> Cold  (spleenBound)

69. decay_31 (mwc9b0a4e7_b33b_4661_b9f7_5b199bbd2391)
   Hot -> Cold  (spleenIntern)

70. decay_32 (mw9685e2e9_7367_4c78_985b_b0bf18137f8b)
   Hot -> Cold  (liverVas)

71. coldAlbBind_21 (mw0f56c2f6_825d_4f42_9bff_34a9ee2c06ea)
   Cold + Albumin <-> AlbCold  (liverVas)

72. hotAlbBind_21 (mw5b210723_3af1_4214_8128_c4a8a03de0a3)
   Hot + Albumin <-> AlbHot  (liverVas)

73. albDecay_21 (mw5a48a76d_7bbe_40df_a24d_e0f99b8cd299)
   AlbHot -> AlbCold  (liverVas)

74. decay_33 (mwfdfb4925_63c4_4133_a270_7b513fe1c6be)
   Hot -> Cold  (liverInt)

75. decay_34 (mw6a665e08_d1ef_445d_b7d9_a40ee91eb83f)
   Hot -> Cold  (liverBound)

76. decay_35 (mw7adbcbe3_63dc_4741_b4d3_faa2e591282d)
   Hot -> Cold  (liverIntern)

77. decay_36 (mwfc76b4ec_5452_4f79_96ab_6459a42a9db2)
   Hot -> Cold  (prostateVas)

78. coldAlbBind_22 (mwf0b16f41_047a_47c5_9443_0039a80c1a6d)
   Cold + Albumin <-> AlbCold  (prostateVas)

79. hotAlbBind_22 (mwc1442546_e534_4a7d_b4df_ed5438c37ab5)
   Hot + Albumin <-> AlbHot  (prostateVas)

80. albDecay_22 (mw62044ed1_527b_4c54_830c_84a6f1740ec6)
   AlbHot -> AlbCold  (prostateVas)

81. decay_37 (mw3bf8044e_9961_4308_a83f_fad96df03767)
   Hot -> Cold  (prostateInt)

82. decay_38 (mw31595fb0_596f_4500_8dcb_0960bfebaf5a)
   Hot -> Cold  (prostateBound)

83. decay_39 (mw7b7399a7_54cf_4660_a813_d5aed8ead8de)
   Hot -> Cold  (prostateIntern)

84. decay_40 (mwc5339d8f_8cca_4138_b6a9_983e73210741)
   Hot -> Cold  (GIVas)

85. coldAlbBind_23 (mw9ca3d6d3_4d7e_4dbf_8af6_b63707f85c8c)
   Cold + Albumin <-> AlbCold  (GIVas)

86. hotAlbBind_23 (mw1a692628_0960_448f_9fb8_a21267abfe69)
   Hot + Albumin <-> AlbHot  (GIVas)

87. albDecay_23 (mw982c6d1e_bbab_4577_b191_7f4229612620)
   AlbHot -> AlbCold  (GIVas)

88. decay_41 (mw1c88e8a9_bed7_4ab2_961c_9b7541224260)
   Hot -> Cold  (GIInt)

89. decay_42 (mw32a55790_8af7_4120_82b3_ead22d6e7eac)
   Hot -> Cold  (GIBound)

90. decay_43 (mw1fbf2e69_9b8b_45a1_8bfe_370d05d24483)
   Hot -> Cold  (GIIntern)

91. decay_44 (mw935b7428_f108_41b8_bd71_da2eb52a198d)
   Hot -> Cold  (restVas)

92. coldAlbBind_24 (mw8d8dbb26_2987_4858_aa4f_b8543ebad255)
   Cold + Albumin <-> AlbCold  (restVas)

93. hotAlbBind_24 (mw142b2ab5_5fb2_4bbd_aee1_e2137350511e)
   Hot + Albumin <-> AlbHot  (restVas)

94. albDecay_24 (mwd83cdda9_908f_413a_9717_7a1e7661156a)
   AlbHot -> AlbCold  (restVas)

95. decay_45 (mw3af64805_355c_4dee_a810_dca0de97d57f)
   Hot -> Cold  (restInt)

96. decay_46 (mw80a71b19_35dc_46c6_bbdd_61892f0141a3)
   Hot -> Cold  (skinVas)

97. coldAlbBind_25 (mw1cf02dc3_3e99_4a61_8b75_69dc1518d92e)
   Cold + Albumin <-> AlbCold  (skinVas)

98. hotAlbBind_25 (mwaece0c82_2b4d_4fc4_8e13_6cef41684032)
   Hot + Albumin <-> AlbHot  (skinVas)

99. albDecay_25 (mwa564439e_9190_43f1_a533_07cd6d556c73)
   AlbHot -> AlbCold  (skinVas)

100. decay_47 (mw8c67a58f_ee57_445e_91c9_43f540d54630)
   Hot -> Cold  (skinInt)

101. decay_48 (mwf78a8747_ab90_4c3e_9df3_fad2d9a62b84)
   Hot -> Cold  (muscleVas)

102. coldAlbBind_26 (mw32e20329_72ce_4f65_a3af_66ea4be8935f)
   Cold + Albumin <-> AlbCold  (muscleVas)

103. hotAlbBind_26 (mwafcf7c39_14c8_444e_a24e_fff9009d227d)
   Hot + Albumin <-> AlbHot  (muscleVas)

104. albDecay_26 (mwca3599d4_8794_44f2_aafe_e21a3ddd2c37)
   AlbHot -> AlbCold  (muscleVas)

105. decay_49 (mw4751ef20_e92a_4d7c_9433_4e6701e9c69b)
   Hot -> Cold  (muscleInt)

106. decay_50 (mw2a939a77_4da4_4a93_af3d_f99771399909)
   Hot -> Cold  (brainVas)

107. coldAlbBind_27 (mwa4c99ca3_d778_4516_af9a_5eeb93249b5c)
   Cold + Albumin <-> AlbCold  (brainVas)

108. hotAlbBind_27 (mwca9ed951_78a4_4b0e_8bb1_cd42ff277db9)
   Hot + Albumin <-> AlbHot  (brainVas)

109. albDecay_27 (mwffc8306a_087b_4b92_a863_13062b80071f)
   AlbHot -> AlbCold  (brainVas)

110. decay_51 (mw6e1fbc41_b930_46bc_82ac_b7df05f675fd)
   Hot -> Cold  (brainInt)

111. decay_52 (mwc7f33785_f21d_438f_a291_6a534184e849)
   Hot -> Cold  (redMarrowVas)

112. coldAlbBind_28 (mw6826adb1_9074_4509_928a_9be9ea5e2279)
   Cold + Albumin <-> AlbCold  (redMarrowVas)

113. hotAlbBind_28 (mw11e47285_8b1c_47d7_9fb0_e3737ba03b97)
   Hot + Albumin <-> AlbHot  (redMarrowVas)

114. albDecay_28 (mw6998f1a7_c09a_4fab_abfd_67c327b510ec)
   AlbHot -> AlbCold  (redMarrowVas)

115. decay_53 (mwa91795c8_929a_4bee_b3b3_25cf4a30100a)
   Hot -> Cold  (redMarrowInt)

116. decay_54 (mw7790d46b_860b_47e9_9e38_db03b403b519)
   Hot -> Cold  (lungsVas)

117. coldAlbBind_29 (mwb6eccd36_361f_462c_bc19_3a9a219331ae)
   Cold + Albumin <-> AlbCold  (lungsVas)

118. hotAlbBind_29 (mw24b9d752_1440_41db_83a7_da6cd15e61a9)
   Hot + Albumin <-> AlbHot  (lungsVas)

119. albDecay_29 (mwd71c3afc_29f2_4617_9b2e_2404aeb2a773)
   AlbHot -> AlbCold  (lungsVas)

120. decay_55 (mw529d649a_04c6_4de3_aed2_d4733509b54f)
   Hot -> Cold  (lungsInt)

121. decay_56 (mw78aa2011_5665_42c8_9f26_67847f3a092c)
   Hot -> Cold  (adiposeVas)

122. coldAlbBind_30 (mw2d5f66f3_8c9d_4d28_a84b_e48496cff34f)
   Cold + Albumin <-> AlbCold  (adiposeVas)

123. hotAlbBind_30 (mw689cae87_7dd4_4385_a7fe_be4f015a93c3)
   Hot + Albumin <-> AlbHot  (adiposeVas)

124. albDecay_30 (mweeefe28b_06d9_4e33_9740_74f60bec0f76)
   AlbHot -> AlbCold  (adiposeVas)

125. decay_57 (mw02368580_cff8_4896_abf6_f1ed4d17e363)
   Hot -> Cold  (adiposeInt)